Pathway: Riboflavin metabolism - Brucella anthropi ATCC 49188
KEGG pathway oan00740
Organism: Brucella anthropi ATCC 49188 (Prokaryotes > Bacteria > Alphaproteobacteria > Brucella)
The steps and any description are KEGG's general ones. This genome's genes are matched to them by orthology.
Class: Metabolism > Metabolism of cofactors and vitamins

[Riboflavin biosynthesis, plants and bacteria, GTP => riboflavin/FMN/FAD (module M00125, partly present)]
1. GTP => 2,5-Diamino-6-(5-phospho-D-ribosylamino)pyrimidin-4(3H)-one. GTP + 4 H2O <=> Formate + 2,5-Diamino-6-(5-phospho-D-ribosylamino)pyrimidin-4(3H)-one + 2 Orthophosphate (R00425, EC 3.5.4.25). Catalysed by 3,4-dihydroxy 2-butanone 4-phosphate synthase / GTP cyclohydrolase II: Oant_0540.
2. 2,5-Diamino-6-(5-phospho-D-ribosylamino)pyrimidin-4(3H)-one => 5-Amino-6-(5'-phosphoribosylamino)uracil. 2,5-Diamino-6-(5-phospho-D-ribosylamino)pyrimidin-4(3H)-one + H2O <=> 5-Amino-6-(5'-phosphoribosylamino)uracil + Ammonia (R03459, EC 3.5.4.26). Catalysed by diaminohydroxyphosphoribosylaminopyrimidine deaminase / 5-amino-6-(5-phosphoribosylamino)uracil reductase: Oant_2528.
3. 5-Amino-6-(5'-phosphoribosylamino)uracil => 5-Amino-6-(5'-phospho-D-ribitylamino)uracil. 5-Amino-6-(5'-phospho-D-ribitylamino)uracil + NADP+ <=> 5-Amino-6-(5'-phosphoribosylamino)uracil + NADPH + H+ (R03458, EC 1.1.1.193). Catalysed by diaminohydroxyphosphoribosylaminopyrimidine deaminase / 5-amino-6-(5-phosphoribosylamino)uracil reductase: Oant_2528.
4. 5-Amino-6-(5'-phospho-D-ribitylamino)uracil => 5-Amino-6-(1-D-ribitylamino)uracil. Reaction R07280. No gene is listed for this step.
5. New starting compound: D-Ribulose 5-phosphate => L-3,4-Dihydroxybutan-2-one 4-phosphate. D-Ribulose 5-phosphate <=> L-3,4-Dihydroxybutan-2-one 4-phosphate + Formate (R07281, EC 4.1.99.12). Catalysed by 3,4-dihydroxy 2-butanone 4-phosphate synthase / GTP cyclohydrolase II: Oant_0540.
6. 5-Amino-6-(1-D-ribitylamino)uracil + L-3,4-Dihydroxybutan-2-one 4-phosphate => 6,7-Dimethyl-8-(D-ribityl)lumazine. 5-Amino-6-(1-D-ribitylamino)uracil + L-3,4-Dihydroxybutan-2-one 4-phosphate <=> 6,7-Dimethyl-8-(D-ribityl)lumazine + 2 H2O + Orthophosphate (R04457, EC 2.5.1.78). Catalysed by 6,7-dimethyl-8-ribityllumazine synthase: Oant_2526, Oant_3818.
7. 6,7-Dimethyl-8-(D-ribityl)lumazine => Riboflavin. 2 6,7-Dimethyl-8-(D-ribityl)lumazine <=> Riboflavin + 5-Amino-6-(1-D-ribitylamino)uracil (R00066, EC 2.5.1.9). Catalysed by riboflavin synthase: Oant_2527.
8. Riboflavin => FMN. ATP + Riboflavin <=> ADP + FMN (R00549, EC 2.7.1.26). Catalysed by riboflavin kinase / FMN adenylyltransferase: Oant_3030.
9. FMN => FAD. ATP + FMN <=> Diphosphate + FAD (R00161, EC 2.7.7.2). Catalysed by riboflavin kinase / FMN adenylyltransferase: Oant_3030.

[Further reactions]
  Reduced FMN => Dimethylbenzimidazole. Reduced FMN + Oxygen <=> Dimethylbenzimidazole + D-Erythrose 4-phosphate + H2O (R09083, EC 1.13.11.79). Catalysed by 5,6-dimethylbenzimidazole synthase: Oant_1328.
  Dimethylallyl phosphate + Reduced FMN => Prenylated FMNH2. Dimethylallyl phosphate + Reduced FMN <=> Prenylated FMNH2 + Orthophosphate (R11225, EC 2.5.1.129). Catalysed by flavin prenyltransferase: Oant_3119, Oant_4700.
  FMN => Reduced FMN. Reduced FMN + NADP+ <=> FMN + NADPH + H+ (R05706, EC 1.5.1.38). Catalysed by FMN reductase: Oant_4007.
